Vitamin B6 metabolism in Enterococcus faecium UAA1022
Subsystem of AGORA2 Enterococcus faecium UAA1022, a genome-scale metabolic model of Enterococcus faecium UAA1022, version 2.01. It holds 4 reactions and 5 genes.

reaction | equation | compartment | EC | gene rule | PMID
E4PD: Erythrose 4-phosphate dehydrogenase | D-Erythrose 4-phosphate + H2O + NAD+ <=> 4-Phospho-D-erythronate + 2 H+ + NADH | cytosol | 1.2.1.72 | 1158548.3.1079.peg or 1158548.3.1899.peg | -
PERD: Erythronate 4-phosphate (4per) dehydrogenase | 4-Phospho-D-erythronate + NAD+ <=> H+ + NADH + 2-Oxo-3-hydroxy-4-phosphobutanoate | cytosol | 1.1.1.290 | 1158548.3.1526_4.peg or 1158548.3.2324_4.peg | -
PLPS: Pyridoxine biosynthesis glutamine amidotransferase | Glyceraldehyde 3-phosphate + L-glutamine + D-ribulose 5-phosphate(2-) => L-glutamate + 3 H2O + H+ + phosphate + Pyridoxal 5-phosphate | cytosol | 2.4.2.- | - | -
PYDXK: Pyridoxal Kinase | ATP + Pyridoxal => ADP + H+ + Pyridoxal 5-phosphate | cytosol | 2.7.1.35 | 1158548.3.974_12.peg | -